SRR9275060.asm1 (Gibbons-Lab/2021_microbiome_course_data): Fatty Acid Degradation
Organism: an organism or community that the file does not name
5 reactions and 7 genes.
The model file names no subsystems; reactions are grouped by the subsystem or pathway that their identifiers have in BiGG, VMH, KEGG or MetaCyc, so a group may be only a fragment of its pathway.

1. Acyl-CoA dehydrogenase (butanoyl-CoA), EC 1.3.1.44, 1.3.1.9, 1.3.99.2
   Crotonoyl-CoA + H+ + NADH => Butanoyl-CoA + NAD+  (cytosol)
   Genes: k141_127_13
   KEGG R01171; MetaNetX MNXR95305

2. Acyl-CoA dehydrogenase (hexanoyl-CoA), EC 1.3.1.44
   H+ + Trans-Hex-2-enoyl-CoA + NADH <=> Hexanoyl-CoA (n-C6:0CoA) + NAD+  (cytosol)
   Genes: k141_127_13
   MetaNetX MNXR95308

3. Acyl-CoA dehydrogenase (octanoyl-CoA), EC 1.3.99.3
   NAD+ + Octanoyl-CoA (n-C8:0CoA) <=> H+ + NADH + Trans-Oct-2-enoyl-CoA  (cytosol)
   Genes: k141_127_13
   MetaNetX MNXR95310

4. Fatty acid  CoA ligase  tetradecanoate
   ATP + CoA + Tetradecanoate (n-C14:0) => AMP + Diphosphate + Tetradecanoyl-CoA (n-C14:0CoA)  (cytosol)
   Genes: k141_121_20 or k141_143_26 or k141_147_64 or k141_157_88 or k141_186_10 or k141_25_18
   MetaNetX MNXR99145

5. Acyl-CoA dehydrogenase (tetradecanoyl-CoA), EC 1.3.99.3
   NAD+ + Tetradecanoyl-CoA (n-C14:0CoA) <=> H+ + NADH + Trans-Tetradec-2-enoyl-CoA  (cytosol)
   Genes: k141_127_13
   MetaNetX MNXR95315